AGORA2 Escherichia coli DEC1C: Glutamate metabolism
Organism: Escherichia coli DEC1C
12 reactions and 21 genes.

1. D-Glutamate hydro-lyase (cyclizing)
   D-Glutamate ⇌ 5-Oxo-D-proline + H2O  (cytosol)
   Genes: BC57_RS09705

2. glutamate racemase, EC 5.1.1.3
   D-Glutamate ⇌ L-glutamate  (cytosol)
   Genes: 868135.3.4842.peg or 868135.3.79.peg

3. 4-aminobutyrate transaminase, EC 2.6.1.19
   4-Aminobutanoate + 2-Oxoglutarate ⇌ L-glutamate + Succinic semialdehyde  (cytosol)
   Genes: BC57_RS08275

4. L-Alanine Transaminase, EC 2.6.1.2
   2-Oxoglutarate + L-alanine ⇌ L-glutamate + Pyruvate  (cytosol)
   Genes: 868135.3.2921.peg

5. ATP:L-glutamate 1-phosphotransferase
   ATP + L-glutamate + H+ ⇌ ADP + L-Glutamyl 1-phosphate  (cytosol)
   Genes: BC57_RS08800 or WP_000111269.1

6. Glutamine Synthetase, EC 6.3.1.2
   ATP + L-glutamate + Ammonium → ADP + L-glutamine + H+ + phosphate  (cytosol)
   Genes: 868135.3.4725_18.peg

7. glutaminase, EC 1.4.1.13, 1.4.7.1, 3.5.1.2, 3.5.1.38, 4.3.3.6, 6.3.4.2, 6.3.5.2, 6.3.5.4, 6.3.5.5
   L-glutamine + H2O → L-glutamate + Ammonium  (cytosol)
   Genes: 868135.3.1871.peg or 868135.3.613.peg

8. Glutamate Decarboxylase, EC 4.1.1.15
   L-glutamate + H+ → 4-Aminobutanoate + CO2  (cytosol)
   Genes: (BC57_RS27835 or BC57_RS27610 or BC57_RS16210) or (WP_001295380.1 or WP_000978629.1)

9. L-Glutamate:NADP+ oxidoreductase (transaminating), EC 1.4.1.13
   2 L-glutamate + NADP+ ⇌ 2-Oxoglutarate + L-glutamine + H+ + NADPH  (cytosol)
   Genes: BC57_RS06305 and (BC57_RS08200 or BC57_RS06300)

10. glutamate synthase (NADH2), EC 1.4.1.13
   2-Oxoglutarate + L-glutamine + H+ + NADH → 2 L-glutamate + NAD+  (cytosol)
   Genes: 868135.3.3994_1.peg or 868135.3.3995_2.peg

11. 1-pyrroline-5-carboxylate dehydrogenase, EC 1.5.1.12
   1-Pyrroline-5-carboxylate + 2 H2O + NAD+ → L-glutamate + H+ + NADH  (cytosol)
   Genes: BC57_RS12200

12. 1-pyrroline-5-carboxylate dehydrogenase, EC 1.5.1.12
   L-Glutamate 5-semialdehyde + H2O + NAD+ → L-glutamate + 2 H+ + NADH  (cytosol)
   Genes: BC57_RS12200